NAD metabolism in Streptococcus agalactiae GB00975
Subsystem of AGORA2 Streptococcus agalactiae GB00975, a genome-scale metabolic model of Streptococcus agalactiae GB00975, version 2.01. It holds 14 reactions and 17 genes.

reaction | equation | compartment | EC | gene rule | PMID
NAD Kinase | ATP + NAD+ -> ADP + H+ + NADP+ | cytosol | 2.7.1.23 | SAG0374_RS117270 | -
NAD kinase (dTTP) | dTTP + NAD+ -> dTDP + H+ + NADP+ | cytosol | 2.7.1.23 | SAG0374_RS117270 | -
nicotinamide-nucleotide adenylyltransferase | ATP + H+ + NMN -> NAD+ + Diphosphate | cytosol | 2.7.7.1, 2.7.7.18 | SAG0374_RS119540 | -
NMN phosphatase | ADP + H+ + NMN -> ATP + N-Ribosylnicotinamide | cytosol | 3.1.3.2 | SAG0374_RS121540 | -
Purine-Nucleoside Phosphorylase | phosphate + N-Ribosylnicotinamide <-> H+ + Nicotinamide + alpha-D-Ribose 1-phosphate | cytosol | 2.4.2.-, 2.4.2.1 | (SAG0374_RS115065 or SAG0374_RS115075) or SAG0374_RS115075 or (deoD [WP_000022113.1] or WP_000173383.1) | -
nicotinamidase | H2O + Nicotinamide -> Nicotinate + Ammonium | cytosol | 3.5.1.19 | SAG0374_RS119600 | -
NAPRTase | H+ + Nicotinate + 5-Phospho-alpha-D-ribose 1-diphosphate -> Nicotinate D-ribonucleotide + Diphosphate | cytosol | 2.4.2.11 | SAG0374_RS112360 or QOR44_RS01680 [WP_000276183.1] | -
Nicotinate-Nucleotide Adenylyltransferase | ATP + H+ + Nicotinate D-ribonucleotide -> Deamino-NAD+ + Diphosphate | cytosol | 2.7.7.1, 2.7.7.18 | 1154965.3.479_4.peg | -
NAD synthase (nh3) | ATP + Deamino-NAD+ + Ammonium -> AMP + H+ + NAD+ + Diphosphate | cytosol | 6.3.1.5, 6.3.5.1 | 1154965.3.1966.peg | -
NAD Synthase (Glutamine-Hydrolysing) | ATP + Deamino-NAD+ + L-glutamine + H2O -> AMP + L-glutamate + H+ + NAD+ + Diphosphate | cytosol | 6.3.5.1 | WP_001042260.1 | -
Nicotinate-nucleotide dimethylbenzimidazole phosphoribosyltransferase | 5,6-Dimethylbenzimidazole + Nicotinate D-ribonucleotide -> N1-(5-Phospho-alpha-D-ribosyl)-5,6-dimethylbenzimidazole + H+ + Nicotinate | cytosol | 2.4.2.21 | - | -
nucleotide phosphatase | H+ + Nicotinate + alpha-D-Ribose 1-phosphate <-> Nicotinate D-ribonucleoside + phosphate | cytosol | 2.4.2.1 | (SAG0374_RS115065 or SAG0374_RS115075) or (deoD [WP_000022113.1] or WP_000173383.1) | -
Nicotinate D-Ribonucleotide Phosphohydrolase | H2O + Nicotinate D-ribonucleotide -> Nicotinate D-ribonucleoside + phosphate | cytosol | 3.1.3.-, 3.1.3.5 | SAG0374_RS121000 | -
NADH peroxidase | Hydrogen peroxide + H+ + NADH -> 2 H2O + NAD+ | cytosol | - | (WP_000137258.1 or SAG0374_RS112265 or SAG0374_RS118735) or (SAG0374_RS112265 or WP_000137258.1 or SAG0374_RS118735) | -